amp in Cupriavidus necator H16
Subsystem of Reference model reut, a genome-scale metabolic model of Cupriavidus necator H16. It holds 7 reactions and 9 genes.

1. phenylacrylic acid decarboxylase (PAAD8), EC 4.1.1.-
   Bis(4'-chlorophenyl)acetate + H+ => Bis(4'-chlorophenyl)methane + CO2  (cytosol)
   Genes: H16_B2447

2. multi-step reaction (DTO4CH)
   3 CO2 + 4 H2 + Bis(4'-chlorophenyl)methane => 2 4-Chlorophenylacetate + 2 H+ + 2 H2O  (cytosol)

3. 2-nitropropane dioxygenase (NTPPD3), EC 1.13.11.-
   Oxygen + 1,1-Dichloro-2-(dihydroxy-4'-chlorophenyl)-2-(4'-chlorophenyl)ethylene => H+ + 6-Oxo-2-hydroxy-7-(4'-chlorophenyl)-3,8,8-trichloroocta-2E,4E,7E-trienoate  (cytosol)
   Genes: (H16_B0757) or (H16_B1109) or (H16_B1420) or (H16_B0223) or (H16_B1836) or (H16_A0633)

4. cis-2,3-dihydrodiol DDT dehydrogenase (C23DDTp), EC 1.3.1.-
   cis-2,3-Dihydrodiol 1,1,1-Trichloro-2,2-bis(4'-chlorophenyl)ethane cis-2,3-Dihydrodiol + Nicotinamide adenine dinucleotide phosphate => 2,3-Dihydroxy 1,1,1-Trichloro-2,2-bis(4'-chlorophenyl)ethane + Nicotinamide adenine dinucleotide phosphate -reduced + H+  (cytosol)
   Genes: (H16_B0734) or (H16_B0731)

5. 2-nitropropane dioxygenase (NTPPD2), EC 1.13.11.-
   2,3-Dihydroxy 1,1,1-Trichloro-2,2-bis(4'-chlorophenyl)ethane + Oxygen => 6-Oxo-2-hydroxy-7-(4'-chlorophenyl)-3,8,8,8-tetrachloroocta-2E,4E-dienoate + H+  (cytosol)
   Genes: (H16_B0757) or (H16_B1109) or (H16_B1420) or (H16_B0223) or (H16_B1836) or (H16_A0633)

6. multi-step reaction (OTO4BZ)
   0.5 H2 + 6-Oxo-2-hydroxy-7-(4'-chlorophenyl)-3,8,8,8-tetrachloroocta-2E,4E-dienoate => 2 4-Chlorobenzoate + H+  (cytosol)

7. cis-2,3-dihydrodiol DDT dehydrogenase (C23DDT1), EC 1.3.1.-
   Nicotinamide adenine dinucleotide + cis-2,3-Dihydrodiol 1,1,1-Trichloro-2,2-bis(4'-chlorophenyl)ethane cis-2,3-Dihydrodiol => H+ + Nicotinamide adenine dinucleotide -reduced + 2,3-Dihydroxy 1,1,1-Trichloro-2,2-bis(4'-chlorophenyl)ethane  (cytosol)
   Genes: (H16_B0734) or (H16_B0731)